One subsystem of AGORA2 Escherichia coli KTE157, a genome-scale metabolic model of Escherichia coli KTE157, version 2.01: 21 reactions and 23 genes.

1. acetyl-CoA C-acyltransferase (butanoyl-CoA) (r), EC 2.3.1.16
   Acetyl-CoA + Butanoyl-CoA ⇌ 3-Oxohexanoyl-CoA + CoA  (cytosol)
   Genes: (WKC_RS04785 or WKC_RS12455 or WP_001540252.1 or WP_001774008.1) or (WKC_RS13020 or WKC_RS12455 or WP_000656011.1 or WKC_RS04785 or WKC_RS10130 or WP_001539142.1)

2. acetyl-CoA C-acyltransferase (hexanoyl-CoA) (r), EC 2.3.1.16
   Acetyl-CoA + Hexanoyl-CoA (n-C6:0CoA) ⇌ 3-Oxooctanoyl-CoA + CoA  (cytosol)
   Genes: WP_001774008.1 or WP_001540252.1 or WKC_RS12455 or WKC_RS04785

3. acetyl-CoA C-acyltransferase (octanoyl-CoA) (r), EC 2.3.1.16
   Acetyl-CoA + Octanoyl-CoA (n-C8:0CoA) ⇌ 3-Oxodecanoyl-CoA + CoA  (cytosol)
   Genes: WP_001774008.1 or WP_001540252.1 or WKC_RS12455 or WKC_RS04785

4. acetyl-CoA C-acyltransferase (decanoyl-CoA) (r), EC 2.3.1.16
   Acetyl-CoA + Decanoyl-CoA (n-C10:0CoA) ⇌ 3-Oxododecanoyl-CoA + CoA  (cytosol)
   Genes: WP_001540252.1 or WP_001774008.1 or WKC_RS04785 or WKC_RS12455

5. acetyl-CoA C-acyltransferase (dodecanoyl-CoA) (r), EC 2.3.1.16
   Acetyl-CoA + Dodecanoyl-CoA (n-C12:0CoA) ⇌ 3-Oxotetradecanoyl-CoA + CoA  (cytosol)
   Genes: WP_001540252.1 or WP_001774008.1 or WKC_RS04785 or WKC_RS12455

6. acetyl-CoA C-acyltransferase (tetradecanoyl-CoA) (r), EC 2.3.1.16
   Acetyl-CoA + Tetradecanoyl-CoA (n-C14:0CoA) ⇌ 3-oxopalmitoyl-CoA(4-) + CoA  (cytosol)
   Genes: WKC_RS04785 or WKC_RS12455 or WP_001540252.1 or WP_001774008.1

7. O-Acylcarnitine acylhydrolase
   H2O + O-Acylcarnitine ⇌ R total + L-Carnitine + H+  (cytosol)
   Genes: WKC_RS20195 or WP_000815435.1

8. crotonobetainyl-CoA: carnitine CoA transferase, EC 2.8.3.21
   L-Carnitine + crotonobetainyl-CoA ⇌ L-Carnitinyl-CoA + crotonobetaine  (cytosol)
   Genes: WKC_RS01320

9. Butyrobetainyl-CoA conversion to crotonobetainyl-CoA
   gamma-butyrobetainyl-CoA + NAD+ ⇌ crotonobetainyl-CoA + H+ + NADH  (cytosol)

10. Acylcoa Hydrolase, Cis, Cis-11, 14-Eicosadienoyl Coenzyme A
   cis,cis-11,14-eicosadienoyl-CoA + H2O → CoA + Cis,Cis-11,14-Eicosadienoic Acid + H+  (cytosol)
   Genes: WKC_RS22220 or WKC_RS13370

11. (13Z,16Z)-Docosadi-13,16-enoyl-CoA hydrolase
   (13Z,16Z)-Docosadi-13,16-enoyl-CoA + H2O ⇌ CoA + 13,16-Docosadienoic acid + 2 H+  (cytosol)
   Genes: WKC_RS13370 or WKC_RS22220

12. fatty-acyl-ACP hydrolase, EC 3.1.2.21
   H2O + Octanoyl-ACP (n-C8:0ACP) → acyl carrier protein + H+ + octanoate (n-C8:0)  (cytosol)
   Genes: WKC_RS22220 or WKC_RS13370

13. Acetyl Coenzyme A Acp Transacylase, EC 2.3.1.38
   acyl carrier protein + Acetyl-CoA ⇌ Acetyl-ACP + CoA  (cytosol)
   Genes: WKC_RS18610 and WKC_RS18630

14. fatty-acyl-ACP hydrolase
   Decanoyl-ACP (n-C10:0ACP) + H2O ⇌ acyl carrier protein + caprate + H+  (cytosol)
   Genes: WKC_RS22220 or WKC_RS13370

15. Malonyl Coenzyme A-Acp Transacylase, EC 2.3.1.85
   acyl carrier protein + Malonyl-CoA ⇌ CoA + Malonyl-[acyl-carrier protein]  (cytosol)
   Genes: WP_000191380.1 or WKC_RS18625

16. (3S)-3-Hydroxyacyl-CoA:NAD+ oxidoreductase
   (S)-3-Hydroxyacyl-CoA + NAD+ ⇌ 3-Oxoacyl-CoA + H+ + NADH  (cytosol)
   Genes: WKC_RS12460 or WKC_RS04780

17. Palmitoyl Coenzyme A Hydrolase, EC 3.1.2.2
   clupanodonyl CoA + H2O → clupanodonic acid + CoA + H+  (cytosol)
   Genes: WKC_RS13370 or WKC_RS22220

18. Palmitoyl Coenzyme A Hydrolase, EC 3.1.2.2
   11Z,14Z,17Z-Eicosatrienoyl Coenzyme A + H2O → 11,14,17-Eicosatrienoic acid + CoA + H+  (cytosol)
   Genes: WKC_RS13370 or WKC_RS22220

19. Palmitoyl Coenzyme A Hydrolase, EC 3.1.2.2
   adrenyl coenzyme A + H2O → adrenic acid + CoA + H+  (cytosol)
   Genes: WKC_RS13370 or WKC_RS22220

20. Palmitoyl-CoA:retinol O-acyltransferase
   O2 + Palmitoyl-CoA (n-C16:0CoA) + All-trans-Retinol → Retinyl Palmitate + CoA + H2O  (cytosol)
   Genes: WP_000584519.1 or WP_000086709.1 or WKC_RS12675

21. (5-Glutamyl)-Peptide:Amino-Acid 5-Glutamyltransferase Arachidonic Acid Metabolism, EC 3.4.19.14
   H2O + leukotriene C4(2-) ⇌ L-glutamate + Leukotriene D4  (cytosol)
   Genes: WP_000513805.1

Subsystem: Fatty acid oxidation